Cardiolipin Biosynthesis CL(i-14:0/18:0/18:2(9Z,11Z)/19:0) (SMP0320557, PW326227)

Organism: Mus musculus
Category: Metabolite Pathway / Metabolic
Propagated by homology from PW241953

Description
Cardiolipin (CL) is an important component of the inner mitochondrial membrane where it constitutes about 20% of the total lipid composition. It is essential for the optimal function of numerous enzymes that are involved in mitochondrial energy metabolism (Wikipedia). Cardiolipin biosynthesis occurs mainly in the mitochondria, but there also exists an alternative synthesis route for CDP-diacylglycerol that takes place in the endoplasmic reticulum. This second route may supplement this pathway. All membrane-localized enzymes are coloured dark green in the image. First, dihydroxyacetone phosphate (or glycerone phosphate) from glycolysis is used by the cytosolic enzyme glycerol-3-phosphate dehydrogenase [NAD(+)] to synthesize sn-glycerol 3-phosphate. Second, the mitochondrial outer membrane enzyme glycerol-3-phosphate acyltransferase esterifies an acyl-group to the sn-1 position of sn-glycerol 3-phosphate to form 1-acyl-sn-glycerol 3-phosphate (lysophosphatidic acid or LPA). Third, the enzyme 1-acyl-sn-glycerol-3-phosphate acyltransferase converts LPA into phosphatidic acid (PA or 1,2-diacyl-sn-glycerol 3-phosphate) by esterifying an acyl-group to the sn-2 position of the glycerol backbone. PA is then transferred to the inner mitochondrial membrane to continue cardiolipin synthesis. Fourth, magnesium-dependent phosphatidate cytidylyltransferase catalyzes the conversion of PA into CDP-diacylglycerol. Fifth, CDP-diacylglycerol--glycerol-3-phosphate 3-phosphatidyltransferase synthesizes phosphatidylglycerophosphate (PGP). Sixth, phosphatidylglycerophosphatase and protein-tyrosine phosphatase dephosphorylates PGP to form phosphatidylglycerol (PG). Last, cardiolipin synthase catalyzes the synthesis of cardiolipin by transferring a phosphatidyl group from a second CDP-diacylglycerol to PG. It requires a divalent metal cation cofactor.

Reactions among these elements
1. Dihydroxyacetone phosphate + NADH => Glycerol 3-phosphate + NAD; catalyst: Glycerol-3-phosphate dehydrogenase [NAD(+)], cytoplasmic (Gpd1)
2. Isotetradecanoyl-CoA + Glycerol 3-phosphate => Coenzyme A + LysoPA(i-14:0/0:0); catalyst: Glycerol-3-phosphate acyltransferase

Proteins
Glycerol-3-phosphate dehydrogenase [NAD(+)], cytoplasmic (Gpd1, P13707); Glycerol-3-phosphate dehydrogenase [NAD(+)], cytoplasmic (Gpd1, Q5DTS5); 1-Acyl-sn-glycerol-3-phosphate acyltransferase epsilon (Agpat5, Q9D1E8); 1-acyl-sn-glycerol-3-phosphate acyltransferase epsilon (Agpat5, Q8CGN6); Phosphatidate cytidylyltransferase 2 (Cds2, Q99L43); Phosphatidate cytidylyltransferase 2 (Cds2, Q6NSU1); CDP-diacylglycerol--glycerol-3-phosphate 3-phosphatidyltransferase, mitochondrial (Pgs1, Q8BHF7); CDP-diacylglycerol--glycerol-3-phosphate 3-phosphatidyltransferase, mitochondrial (Pgs1, Q8R4R7); Phosphatidylglycerophosphatase and protein-tyrosine phosphatase 1 (Ptpmt1, Q66GT5); Phosphatidylglycerophosphatase and protein-tyrosine phosphatase 1 (Ptpmt1, Q9D622); Glycerol-3-phosphate acyltransferase; Cardiolipin synthase

Genes in the diagram
Gpam, Crls1

Metabolites
Coenzyme A; Cytidine monophosphate; Cytidine triphosphate; Dihydroxyacetone phosphate; Glycerol 3-phosphate; Hydrogen Ion; Isotetradecanoyl-CoA; LysoPA(i-14:0/0:0); NAD; NADH; PG(16:0/16:0); Phosphate; Pyrophosphate; Stearoyl-CoA; Water

References
PMID 3027100, PMID 3755721, PMID 3015943, PMID 1721057, PMID 16682971, PMID 16141072